One subsystem of Pseudomonas_E_sp_S8_bc07_testmultiplegenomes (TheMEMOLab/SalmonMicrobialGenomeAtlas_SMGA), a genome-scale metabolic model of an organism or community that the file does not name: 28 reactions and 53 genes.

reaction | equation | compartment | EC | gene rule | PMID
alcohol dehydrogenase (ethanol) | Ethanol + NAD+ ⇌ Acetaldehyde + H+ + NADH | cytosol | 1.1.1.1, 1.1.1.71 | Pseudomonas_E_sp._S8_bc07__testmultiplegenomes.RAST.CDS.1578 or Pseudomonas_E_sp._S8_bc07__testmultiplegenomes.RAST.CDS.5187 or Pseudomonas_E_sp._S8_bc07__testmultiplegenomes.RAST.CDS.6509 or Pseudomonas_E_sp._S8_bc07__testmultiplegenomes.RAST.CDS.651 or Pseudomonas_E_sp._S8_bc07__testmultiplegenomes.RAST.CDS.1736 or Pseudomonas_E_sp._S8_bc07__testmultiplegenomes.RAST.CDS.1735 or Pseudomonas_E_sp._S8_bc07__testmultiplegenomes.RAST.CDS.652 or Pseudomonas_E_sp._S8_bc07__testmultiplegenomes.RAST.CDS.2981 | -
Aldehyde Dehydrogenase (Acetaldehyde, NAD) | Acetaldehyde + H2O + NAD+ → Acetate + 2 H+ + NADH | cytosol | 1.2.1.3, 1.2.1.5 | Pseudomonas_E_sp._S8_bc07__testmultiplegenomes.RAST.CDS.1711 or Pseudomonas_E_sp._S8_bc07__testmultiplegenomes.RAST.CDS.2555 or Pseudomonas_E_sp._S8_bc07__testmultiplegenomes.RAST.CDS.630 or Pseudomonas_E_sp._S8_bc07__testmultiplegenomes.RAST.CDS.5343 or Pseudomonas_E_sp._S8_bc07__testmultiplegenomes.RAST.CDS.4935 or Pseudomonas_E_sp._S8_bc07__testmultiplegenomes.RAST.CDS.2214 or Pseudomonas_E_sp._S8_bc07__testmultiplegenomes.RAST.CDS.1710 or Pseudomonas_E_sp._S8_bc07__testmultiplegenomes.RAST.CDS.5406 or Pseudomonas_E_sp._S8_bc07__testmultiplegenomes.RAST.CDS.4731 | -
Acetyl Coenzyme A Synthetase | Acetate + ATP + CoA → Acetyl-CoA + AMP + Diphosphate | cytosol | 6.2.1.1 | (Pseudomonas_E_sp._S8_bc07__testmultiplegenomes.RAST.CDS.1178 or Pseudomonas_E_sp._S8_bc07__testmultiplegenomes.RAST.CDS.1179) or (Pseudomonas_E_sp._S8_bc07__testmultiplegenomes.RAST.CDS.5541 or Pseudomonas_E_sp._S8_bc07__testmultiplegenomes.RAST.CDS.5542 or Pseudomonas_E_sp._S8_bc07__testmultiplegenomes.RAST.CDS.6193) | -
pyruvate dehydrogenase (dihydrolipoamide) reversible | S-Acetyldihydrolipoamide + CoA ⇌ Acetyl-CoA + dihydrolipoamide | cytosol | 2.3.1.12, 2.3.1.168 | Pseudomonas_E_sp._S8_bc07__testmultiplegenomes.RAST.CDS.3937 or Pseudomonas_E_sp._S8_bc07__testmultiplegenomes.RAST.CDS.3938 | -
pyruvate dehydrogenase (dihydrolipoamide dehydrogenase) | dihydrolipoamide + NAD+ → H+ + lipoamide + NADH | cytosol | - | Pseudomonas_E_sp._S8_bc07__testmultiplegenomes.RAST.CDS.2614 or Pseudomonas_E_sp._S8_bc07__testmultiplegenomes.RAST.CDS.4570 or (Pseudomonas_E_sp._S8_bc07__testmultiplegenomes.RAST.CDS.431 or Pseudomonas_E_sp._S8_bc07__testmultiplegenomes.RAST.CDS.430) | -
Aldehyde Dehydrogenase (Acetaldehyde, NADP) | Acetaldehyde + H2O + NADP+ → Acetate + 2 H+ + NADPH | cytosol | 1.2.1.-, 1.2.1.4, 1.2.1.5 | Pseudomonas_E_sp._S8_bc07__testmultiplegenomes.RAST.CDS.3829 | -
aldehyde dehydrogenase D glyceraldehyde NAD | D-Glyceraldehyde + H2O + NAD+ → D-glycerate + 2 H+ + NADH | cytosol | - | Pseudomonas_E_sp._S8_bc07__testmultiplegenomes.RAST.CDS.1710 or Pseudomonas_E_sp._S8_bc07__testmultiplegenomes.RAST.CDS.5343 or Pseudomonas_E_sp._S8_bc07__testmultiplegenomes.RAST.CDS.4935 or Pseudomonas_E_sp._S8_bc07__testmultiplegenomes.RAST.CDS.2214 or Pseudomonas_E_sp._S8_bc07__testmultiplegenomes.RAST.CDS.1711 or Pseudomonas_E_sp._S8_bc07__testmultiplegenomes.RAST.CDS.630 or Pseudomonas_E_sp._S8_bc07__testmultiplegenomes.RAST.CDS.2555 or Pseudomonas_E_sp._S8_bc07__testmultiplegenomes.RAST.CDS.4731 or Pseudomonas_E_sp._S8_bc07__testmultiplegenomes.RAST.CDS.5406 | -
Enolase | D-Glycerate 2-phosphate ⇌ H2O + Phosphoenolpyruvate | cytosol | 4.2.1.11 | Pseudomonas_E_sp._S8_bc07__testmultiplegenomes.RAST.CDS.6246 or Pseudomonas_E_sp._S8_bc07__testmultiplegenomes.RAST.CDS.3189 or Pseudomonas_E_sp._S8_bc07__testmultiplegenomes.RAST.CDS.1117 or Pseudomonas_E_sp._S8_bc07__testmultiplegenomes.RAST.CDS.1118 or Pseudomonas_E_sp._S8_bc07__testmultiplegenomes.RAST.CDS.3190 | -
Pyruvate Kinase | ADP + H+ + Phosphoenolpyruvate → ATP + Pyruvate | cytosol | 2.7.1.40 | Pseudomonas_E_sp._S8_bc07__testmultiplegenomes.RAST.CDS.2640 or Pseudomonas_E_sp._S8_bc07__testmultiplegenomes.RAST.CDS.5998 | -
phosphoenolpyruvate synthase | ATP + H2O + Pyruvate → AMP + 2 H+ + Phosphoenolpyruvate + phosphate | cytosol | 2.7.9.2 | Pseudomonas_E_sp._S8_bc07__testmultiplegenomes.RAST.CDS.2408 | -
GTP:Pyruvate O2-Phosphotransferase | GDP + H+ + Phosphoenolpyruvate → GTP + Pyruvate | cytosol | - | Pseudomonas_E_sp._S8_bc07__testmultiplegenomes.RAST.CDS.2640 or Pseudomonas_E_sp._S8_bc07__testmultiplegenomes.RAST.CDS.5998 | -
CTP:Pyruvate O2-Phosphotransferase | CDP + H+ + Phosphoenolpyruvate → CTP + Pyruvate | cytosol | - | Pseudomonas_E_sp._S8_bc07__testmultiplegenomes.RAST.CDS.2640 or Pseudomonas_E_sp._S8_bc07__testmultiplegenomes.RAST.CDS.5998 | -
UTP:Pyruvate O2-Phosphotransferase | H+ + Phosphoenolpyruvate + UDP → Pyruvate + UTP | cytosol | - | Pseudomonas_E_sp._S8_bc07__testmultiplegenomes.RAST.CDS.5998 or Pseudomonas_E_sp._S8_bc07__testmultiplegenomes.RAST.CDS.2640 | -
DATP:Pyruvate O2-Phosphotransferase | dADP + H+ + Phosphoenolpyruvate → dATP + Pyruvate | cytosol | 2.7.1.40 | Pseudomonas_E_sp._S8_bc07__testmultiplegenomes.RAST.CDS.2640 or Pseudomonas_E_sp._S8_bc07__testmultiplegenomes.RAST.CDS.5998 | -
DATP:Pyruvate O2-Phosphotransferase | dGDP + H+ + Phosphoenolpyruvate → dGTP + Pyruvate | cytosol | - | Pseudomonas_E_sp._S8_bc07__testmultiplegenomes.RAST.CDS.5998 or Pseudomonas_E_sp._S8_bc07__testmultiplegenomes.RAST.CDS.2640 | -
fructose-1-phosphate kinase | ATP + D-Fructose 1-phosphate → ADP + D-Fructose 1,6-bisphosphate + H+ | cytosol | 2.7.1.56 | Pseudomonas_E_sp._S8_bc07__testmultiplegenomes.RAST.CDS.3567 | -
Fructose-Bisphosphate Aldolase | D-Fructose 1,6-bisphosphate ⇌ Dihydroxyacetone phosphate + Glyceraldehyde 3-phosphate | cytosol | 4.1.2.13 | Pseudomonas_E_sp._S8_bc07__testmultiplegenomes.RAST.CDS.5015 | -
Triose-Phosphate Isomerase | Dihydroxyacetone phosphate ⇌ Glyceraldehyde 3-phosphate | cytosol | 5.3.1.1 | Pseudomonas_E_sp._S8_bc07__testmultiplegenomes.RAST.CDS.526 or Pseudomonas_E_sp._S8_bc07__testmultiplegenomes.RAST.CDS.3590 | -
Glyceraldehyde-3-Phosphate Dehydrogenase | Glyceraldehyde 3-phosphate + NAD+ + phosphate ⇌ 3-Phospho-D-glyceroyl phosphate + H+ + NADH | cytosol | 1.2.1.12, 1.2.1.59 | Pseudomonas_E_sp._S8_bc07__testmultiplegenomes.RAST.CDS.6091 | -
D-Glyceraldehyde-3-phosphate:NADP+ oxidoreductase(phosphorylating) | Glyceraldehyde 3-phosphate + NADP+ + phosphate ⇌ 3-Phospho-D-glyceroyl phosphate + H+ + NADPH | cytosol | - | Pseudomonas_E_sp._S8_bc07__testmultiplegenomes.RAST.CDS.6833 | -
Phosphoglycerate Kinase | 3-Phospho-D-glycerate + ATP ⇌ 3-Phospho-D-glyceroyl phosphate + ADP | cytosol | 2.7.2.3 | Pseudomonas_E_sp._S8_bc07__testmultiplegenomes.RAST.CDS.5012 | -
Fructose-Bisphosphatase | D-Fructose 1,6-bisphosphate + H2O → D-Fructose 6-phosphate + phosphate | cytosol | 3.1.3.11 | Pseudomonas_E_sp._S8_bc07__testmultiplegenomes.RAST.CDS.4078 or Pseudomonas_E_sp._S8_bc07__testmultiplegenomes.RAST.CDS.4079 | -
beta-D-Glucose 6-phosphate ketol-isomerase | beta-D-glucose 6-phosphate ⇌ D-Fructose 6-phosphate | cytosol | 5.3.1.9 | Pseudomonas_E_sp._S8_bc07__testmultiplegenomes.RAST.CDS.5544 | -
Glucose-6-Phosphate Isomerase | D-Glucose 6-phosphate ⇌ D-Fructose 6-phosphate | cytosol | 5.3.1.9 | Pseudomonas_E_sp._S8_bc07__testmultiplegenomes.RAST.CDS.5544 | -
aldose 1-epimerase (glucose), reversible | beta D-glucose ⇌ D-glucose | cytosol | - | Pseudomonas_E_sp._S8_bc07__testmultiplegenomes.RAST.CDS.133 | -
Hexokinase (D-Glucose:ATP) | ATP + D-glucose → ADP + D-Glucose 6-phosphate + H+ | cytosol | 2.7.1.1, 2.7.1.2 | Pseudomonas_E_sp._S8_bc07__testmultiplegenomes.RAST.CDS.6093 | -
Phosphoglucomutase | D-Glucose 1-phosphate ⇌ D-Glucose 6-phosphate | cytosol | 5.4.2.2, 5.4.2.5, 5.4.2.8 | Pseudomonas_E_sp._S8_bc07__testmultiplegenomes.RAST.CDS.4720 or Pseudomonas_E_sp._S8_bc07__testmultiplegenomes.RAST.CDS.941 | -
Phosphoglycerate Mutase | D-Glycerate 2-phosphate ⇌ 3-Phospho-D-glycerate | cytosol | 5.4.2.1, 5.4.2.11, 5.4.2.12 | Pseudomonas_E_sp._S8_bc07__testmultiplegenomes.RAST.CDS.4098 or Pseudomonas_E_sp._S8_bc07__testmultiplegenomes.RAST.CDS.4099 | -

Genes: Pseudomonas_E_sp._S8_bc07__testmultiplegenomes.RAST.CDS.1178, Pseudomonas_E_sp._S8_bc07__testmultiplegenomes.RAST.CDS.1179, Pseudomonas_E_sp._S8_bc07__testmultiplegenomes.RAST.CDS.5541, Pseudomonas_E_sp._S8_bc07__testmultiplegenomes.RAST.CDS.5542, Pseudomonas_E_sp._S8_bc07__testmultiplegenomes.RAST.CDS.6193, Pseudomonas_E_sp._S8_bc07__testmultiplegenomes.RAST.CDS.1578, Pseudomonas_E_sp._S8_bc07__testmultiplegenomes.RAST.CDS.5187, Pseudomonas_E_sp._S8_bc07__testmultiplegenomes.RAST.CDS.6509, Pseudomonas_E_sp._S8_bc07__testmultiplegenomes.RAST.CDS.651, Pseudomonas_E_sp._S8_bc07__testmultiplegenomes.RAST.CDS.1736, Pseudomonas_E_sp._S8_bc07__testmultiplegenomes.RAST.CDS.1735, Pseudomonas_E_sp._S8_bc07__testmultiplegenomes.RAST.CDS.652, Pseudomonas_E_sp._S8_bc07__testmultiplegenomes.RAST.CDS.2981, Pseudomonas_E_sp._S8_bc07__testmultiplegenomes.RAST.CDS.1711, Pseudomonas_E_sp._S8_bc07__testmultiplegenomes.RAST.CDS.2555, Pseudomonas_E_sp._S8_bc07__testmultiplegenomes.RAST.CDS.630, Pseudomonas_E_sp._S8_bc07__testmultiplegenomes.RAST.CDS.5343, Pseudomonas_E_sp._S8_bc07__testmultiplegenomes.RAST.CDS.4935, Pseudomonas_E_sp._S8_bc07__testmultiplegenomes.RAST.CDS.2214, Pseudomonas_E_sp._S8_bc07__testmultiplegenomes.RAST.CDS.1710, Pseudomonas_E_sp._S8_bc07__testmultiplegenomes.RAST.CDS.5406, Pseudomonas_E_sp._S8_bc07__testmultiplegenomes.RAST.CDS.4731, Pseudomonas_E_sp._S8_bc07__testmultiplegenomes.RAST.CDS.3829, Pseudomonas_E_sp._S8_bc07__testmultiplegenomes.RAST.CDS.6246, Pseudomonas_E_sp._S8_bc07__testmultiplegenomes.RAST.CDS.3189, Pseudomonas_E_sp._S8_bc07__testmultiplegenomes.RAST.CDS.1117, Pseudomonas_E_sp._S8_bc07__testmultiplegenomes.RAST.CDS.1118, Pseudomonas_E_sp._S8_bc07__testmultiplegenomes.RAST.CDS.3190, Pseudomonas_E_sp._S8_bc07__testmultiplegenomes.RAST.CDS.5015, Pseudomonas_E_sp._S8_bc07__testmultiplegenomes.RAST.CDS.4078, Pseudomonas_E_sp._S8_bc07__testmultiplegenomes.RAST.CDS.4079, Pseudomonas_E_sp._S8_bc07__testmultiplegenomes.RAST.CDS.3567, Pseudomonas_E_sp._S8_bc07__testmultiplegenomes.RAST.CDS.5544, Pseudomonas_E_sp._S8_bc07__testmultiplegenomes.RAST.CDS.133, Pseudomonas_E_sp._S8_bc07__testmultiplegenomes.RAST.CDS.6091, Pseudomonas_E_sp._S8_bc07__testmultiplegenomes.RAST.CDS.6833, Pseudomonas_E_sp._S8_bc07__testmultiplegenomes.RAST.CDS.6093, Pseudomonas_E_sp._S8_bc07__testmultiplegenomes.RAST.CDS.3937, Pseudomonas_E_sp._S8_bc07__testmultiplegenomes.RAST.CDS.3938, Pseudomonas_E_sp._S8_bc07__testmultiplegenomes.RAST.CDS.2614, Pseudomonas_E_sp._S8_bc07__testmultiplegenomes.RAST.CDS.4570, Pseudomonas_E_sp._S8_bc07__testmultiplegenomes.RAST.CDS.431, Pseudomonas_E_sp._S8_bc07__testmultiplegenomes.RAST.CDS.430, Pseudomonas_E_sp._S8_bc07__testmultiplegenomes.RAST.CDS.5012, Pseudomonas_E_sp._S8_bc07__testmultiplegenomes.RAST.CDS.4098, Pseudomonas_E_sp._S8_bc07__testmultiplegenomes.RAST.CDS.4099, Pseudomonas_E_sp._S8_bc07__testmultiplegenomes.RAST.CDS.4720, Pseudomonas_E_sp._S8_bc07__testmultiplegenomes.RAST.CDS.941, Pseudomonas_E_sp._S8_bc07__testmultiplegenomes.RAST.CDS.2408, Pseudomonas_E_sp._S8_bc07__testmultiplegenomes.RAST.CDS.2640, Pseudomonas_E_sp._S8_bc07__testmultiplegenomes.RAST.CDS.5998, Pseudomonas_E_sp._S8_bc07__testmultiplegenomes.RAST.CDS.526, Pseudomonas_E_sp._S8_bc07__testmultiplegenomes.RAST.CDS.3590

Subsystem: Glycolysis/gluconeogenesis